One subsystem of 487521.10 (emmamglass/ProbioticsAndWomensHealth), a genome-scale metabolic model of Mycobacterium intracellulare ATCC 13950: 4 reactions and 9 genes.
The model file names no subsystems; reactions are grouped by the subsystem or pathway that their identifiers have in BiGG, VMH, KEGG or MetaCyc, so a group may be only a fragment of its pathway.
The model names genes by KEGG entries, such as mia:OCU_49060. These are probably homologs, not this organism's own genes.

1. Beta-D-Glucosyl-2-Coumarinate Glucohydrolase, EC 3.2.1.21
   beta-D-Glucosyl-2-coumarinate + H2O ⇌ beta-D-Glucose + 2-Coumarinate  (cytosol)
   Genes: mia:OCU_49060 or now:GBF35_11770 or lxy:O159_27230 or mfol:DXT68_14260 or psei:GCE65_08370

2. S-Adenosyl-L-Methionine:Caffeoyl-Coa 3-O-Methyltransferase, EC 2.1.1.104
   5-Hydroxyferuloyl-CoA + S-Adenosyl-L-methionine ⇌ Sinapoyl-CoA + S-Adenosyl-homocysteine + H+  (cytosol)
   Genes: tco:Theco_1395 or rrs:RoseRS_2965 or opr:Ocepr_0065

3. phenylacrylic acid decarboxylase, EC 4.1.1.-
   4-Coumarate + H+ → 4-Vinylphenol + CO2  (cytosol)
   Genes: mid:MIP_05996

4. rxn02415, EC 4.1.1.-
   Caffeate + H+ → 3,4-Dihydroxystyrene + CO2  (cytosol)
   Genes: mid:MIP_05996

Subsystem: Phenylpropanoid biosynthesis